pyochelin biosynthesis in Anaerostipes caccae L1-92
Subsystem of Generated by homology with MetaCyc database (JunGeng/Microbiota-D3), a genome-scale metabolic model of Anaerostipes caccae L1-92. It holds 5 reactions and 2 genes.

reaction | equation | compartment | EC | gene rule | PMID
RXN-11122: N-desmethyl-pyochelin:SAM methyltransferase | N-desmethyl-pyochelin-PchF + S-Adenosyl-L-methionine -> S-adenosyl-L-homocysteine + H+ + Pyochelinyl-PchF | system | - | WP_006567739.1 | 11467965
RXN-11123: pyochelin:PchF thioesterase | Pyochelinyl-PchF + H2O -> pyochelin + H+ + PchF | system | - | WP_006567739.1 | 11467965
RXN-11117: PchF-cysteine ligase | (L-cysteinyl)adenylate + PchF -> AMP + Cysteinyl-cysteinyl-carrier-proteins + H+ | system | - | WP_006567739.1 | -
RXN-11120: hydroxyphenyl-4,2-bis-thiazoline synthase | Cysteinyl-cysteinyl-carrier-proteins + hydroxyphenyl-thiazolinyl-PchE -> Hydroxyphenyl-bis-thiazolinyl-PchF + H+ + PchE + H2O | system | - | WP_006567739.1 | 10555976
RXN-11113: salicyl-AMP ligase | ATP + salicylate + H+ -> (salicyl)adenylate + diphosphate | system | - | WP_008726746.1 | 17346033

Genes: WP_006567739.1, WP_008726746.1